SRR9220185.asm1 (Gibbons-Lab/2021_microbiome_course_data): Amino acids and related molecules
Organism: an organism or community that the file does not name
17 reactions and 9 genes.
The model file names no subsystems; reactions are grouped by the subsystem or pathway that their identifiers have in BiGG, VMH, KEGG or MetaCyc, so a group may be only a fragment of its pathway.

- Acetyl-CoA + H2O + 2,3,4,5-Tetrahydrodipicolinate <-> N Acetyl L 2 amino 6 oxopimelate + Coenzyme A in the cytosol. Tetrahydrodipicolinate acetyltransferase (EC 2.3.1.-, 2.3.1.89), encoded by k141_168_11.
- N Acetyl L 2 amino 6 oxopimelate + L-Glutamate -> N6 Acetyl LL 2 6 diaminopimelate + 2-Oxoglutarate in the cytosol. Acetyl L L diaminopimelate aminotransferase, encoded by k141_168_15.
- N6 Acetyl LL 2 6 diaminopimelate + H2O <-> LL-2,6-Diaminoheptanedioate + Acetate in the cytosol. N6 acetyl LL 2 6 diaminoheptanedioate amidohydrolase, encoded by k141_26_3.
- L-Glutamate + 3-(Imidazol-4-yl)-2-oxopropyl phosphate <-> 2-Oxoglutarate + L-Histidinol phosphate in the cytosol. Histidinol phosphate transaminase (EC 2.6.1.9), no gene assigned.
- N-Formimidoyl-L-glutamate + H2O -> Formamide + L-Glutamate in the cytosol. Formimidoylglutamase (EC 3.5.3.8), no gene assigned.
- H2O + S 3 Hydroxyisobutyryl CoA C25H38N7O18P3S -> 3-Hydroxy-2-methylpropanoate + Coenzyme A + 2 H+ in the cytosol. 3 hydroxyisobutyryl CoA hydrolase (EC 3.1.2.4), no gene assigned.
- 3-Hydroxy-2-methylpropanoate + Nicotinamide adenine dinucleotide -> 2-Methyl-3-oxopropanoate + H+ + Nicotinamide adenine dinucleotide - reduced in the cytosol. 3 hydroxyisobutyrate dehydrogenase, encoded by k141_113_50.
- Carbamoyl phosphate + L Ornithine <-> L-Citrulline + H+ + Phosphate in the cytosol. Ornithine carbamoyltransferase (EC 2.1.3.3), encoded by k141_83_36.
- L-Cysteate + H+ -> CO2 + Taurine in the cytosol. Sulfinoalanine decarboxylase (EC 4.1.1.15, 4.1.1.29), no gene assigned.
- Methanethiol + O-Succinyl-L-homoserine -> H+ + L-Methionine + Succinate in the cytosol. O succinylhomoserine lyase  methanethiol (EC 4.2.99.9), encoded by k141_168_3.
- Hydrogen peroxide + L-Methionine -> H2O + L methionine R oxide in the cytosol. L methionine R oxide  H2O2, encoded by k141_56_11.
- L methionine R oxide + Reduced thioredoxin -> H2O + L-Methionine + Oxidized thioredoxin in the cytosol. L methionine R oxide reductase  trdrd, encoded by k141_56_11.
- Hydrogen peroxide + L-Methionine -> H2O + L Methionine S oxide in the cytosol. L methionine S oxide reductase  H2O2, encoded by k141_55_9.
- L Methionine S oxide + Reduced thioredoxin -> H2O + L-Methionine + Oxidized thioredoxin in the cytosol. L methionine S oxide reductase  trdrd (EC 1.8.4.13, 1.8.4.14), encoded by k141_55_9.
- L-Cysteine + H2O -> Hydrogen sulfide + Ammonium + Pyruvate in the cytosol. Tryptophanase  L cysteine (EC 4.4.1.1, 4.4.1.28, 4.4.1.8), encoded by k141_168_3.
- 2-keto-4-methylthiobutyrate + L-Aspartate -> L-Methionine + Oxaloacetate in the cytosol. 2 keto 4 methylthiobutyrate transamination, encoded by k141_167_45.
- H2O + 1-(5-Phosphoribosyl)-AMP -> 1-(5-Phosphoribosyl)-5-[(5-phosphoribosylamino)methylideneamino]imidazole-4-carboxamide in the cytosol. Phosphoribosyl AMP cyclohydrolase (EC 3.5.4.19), no gene assigned.

Genes: k141_26_3, k141_168_11, k141_168_15, k141_113_50, k141_56_11, k141_55_9, k141_83_36, k141_168_3, k141_167_45